lane122s000528_shovill (franciscozorrilla/soil_auxo): Butanoate metabolism
Organism: an organism or community that the file does not name
7 reactions and 6 genes.
The model file names no subsystems; reactions are grouped by the subsystem or pathway that their identifiers have in BiGG, VMH, KEGG or MetaCyc, so a group may be only a fragment of its pathway.

reaction | equation | compartment | EC | gene rule | PMID
R R  butanediol dehydrogenase | R R 2 3 Butanediol + NAD+ ⇌ R Acetoin + H+ + NADH | cytosol | 1.1.1.4 | contig00006_33 | -
Acetoin dehydrogenase | R Acetoin + NAD+ → Diacetyl + H+ + NADH | cytosol | 1.1.1.303 | contig00003_647 | -
ACTD_1 | Diacetyl + NADH + H+ → R Acetoin + NAD+ | cytosol | - | - | -
Acetoin dehydrogenase | R Acetoin + NADP+ → Diacetyl + H+ + NADPH | cytosol | - | contig00003_647 | -
Butyrate kinase | ATP + Butyrate (n-C4:0) ⇌ ADP + Butanoyl phosphate | cytosol | 2.7.2.7 | contig00002_407 | -
Phosphate butyryltransferase | Butanoyl-CoA + Phosphate ⇌ Butanoyl phosphate + CoA | cytosol | 2.3.1.19 | contig00002_409 or contig00005_356 | -
HCO3 equilibration reaction | CO2 + H2O ⇌ H+ + Bicarbonate | cytosol | 4.2.1.1 | contig00003_294 (can also be spontaneous) | -

Genes: contig00003_647, contig00006_33, contig00002_407, contig00003_294, contig00002_409, contig00005_356